Fructose and mannose metabolism - Staphylococcus xylosus HKUOPL8
KEGG pathway sxy00051
Organism: Staphylococcus xylosus HKUOPL8 (Prokaryotes > Bacteria > Bacilli > Staphylococcus)
The steps and any description are KEGG's general ones. This genome's genes are matched to them by orthology.
Class: Metabolism > Carbohydrate metabolism

[Reactions]
- D-Fructose 6-phosphate <=> D-Mannose 6-phosphate. D-Mannose 6-phosphate <=> D-Fructose 6-phosphate (R00772, EC 5.3.1.8). Catalysed by mannose-6-phosphate isomerase: BE24_08195, BE24_10725.
- D-Fructose => D-Fructose 6-phosphate. ATP + D-Fructose <=> ADP + D-Fructose 6-phosphate (R00760, EC 2.7.1.4). Catalysed by fructokinase: BE24_07660.
- D-Fructose 6-phosphate => D-Fructose 1,6-bisphosphate. ATP + D-Fructose 6-phosphate <=> ADP + D-Fructose 1,6-bisphosphate (R00756, EC 2.7.1.11). Catalysed by 6-phosphofructokinase 1: BE24_06130.
- D-Fructose 1,6-bisphosphate => D-Fructose 6-phosphate. D-Fructose 1,6-bisphosphate + H2O <=> D-Fructose 6-phosphate + Orthophosphate (R00762, EC 3.1.3.11). Catalysed by fructose-1,6-bisphosphatase III: BE24_10030.
- D-Fructose 1,6-bisphosphate <=> D-Glyceraldehyde 3-phosphate. D-Fructose 1,6-bisphosphate <=> Glycerone phosphate + D-Glyceraldehyde 3-phosphate (R01068, EC 4.1.2.13). Catalysed by fructose-bisphosphate aldolase, class I: BE24_10980; fructose-bisphosphate aldolase, class II: BE24_08095.
- D-Glyceraldehyde 3-phosphate <=> Glycerone phosphate (R01015, EC 5.3.1.1). Catalysed by triosephosphate isomerase (TIM): tpiA (BE24_01655).
- D-Fructose 1-phosphate <=> Glycerone phosphate + D-Glyceraldehyde (R02568, EC 4.1.2.13). Catalysed by fructose-bisphosphate aldolase, class I: BE24_10980; fructose-bisphosphate aldolase, class II: BE24_08095.
- D-Fructose 1-phosphate => D-Fructose 1,6-bisphosphate. ATP + D-Fructose 1-phosphate <=> ADP + D-Fructose 1,6-bisphosphate (R13203, EC 2.7.1.56). Catalysed by 1-phosphofructokinase: BE24_01260.
- D-Fructose => D-Fructose 1-phosphate. Protein N(pi)-phospho-L-histidine + D-Fructose <=> Protein histidine + D-Fructose 1-phosphate (R03232, EC 2.7.1.202). Catalysed by fructose PTS system EIIBC or EIIC component: BE24_01265.
- D-Sorbitol <=> D-Fructose. D-Sorbitol + NAD+ <=> D-Fructose + NADH + H+ (R00875, EC 1.1.1.14). Catalysed by L-iditol 2-dehydrogenase: BE24_11595, BE24_11605.
- alpha-D-Glucose <=> D-Fructose (R00878, EC 5.3.1.5). Catalysed by xylose isomerase: BE24_11390.
- D-Sorbitol => Sorbitol 6-phosphate. Protein N(pi)-phospho-L-histidine + D-Sorbitol <=> Protein histidine + Sorbitol 6-phosphate (R05820, EC 2.7.1.198). Catalysed by glucitol/sorbitol PTS system EIIA component: BE24_11965; glucitol/sorbitol PTS system EIIB component: BE24_11970; glucitol/sorbitol PTS system EIIC component: srlA (BE24_11975).
- Sorbitol 6-phosphate <=> D-Fructose 6-phosphate. Sorbitol 6-phosphate + NAD+ <=> D-Fructose 6-phosphate + NADH + H+ (R07133, EC 1.1.1.140). Catalysed by sorbitol-6-phosphate 2-dehydrogenase: BE24_11990.
- D-Allose 6-phosphate <=> D-Allulose 6-phosphate (R09030, EC 5.3.1.6). Catalysed by ribose 5-phosphate isomerase B: BE24_09330.
- D-Mannitol 1-phosphate <=> D-Fructose 6-phosphate. D-Mannitol 1-phosphate + NAD+ <=> D-Fructose 6-phosphate + NADH + H+ (R00758, EC 1.1.1.17). Catalysed by mannitol-1-phosphate 5-dehydrogenase: BE24_08305.
- Mannitol => D-Mannitol 1-phosphate. Protein N(pi)-phospho-L-histidine + Mannitol <=> Protein histidine + D-Mannitol 1-phosphate (R02704, EC 2.7.1.197). Catalysed by mannitol PTS system EIIA component: BE24_08300; mannitol PTS system EIICBA or EIICB component: BE24_08290.
